One subsystem of Path2Models BMID000000141426, a genome-scale metabolic model of Shewanella denitrificans (strain OS217 / ATCC BAA-1090 / DSM 15013): 17 reactions and 17 genes.
The model assigns no subsystems; reactions are grouped by the KEGG pathway of their KEGG reaction, so a group may be only a fragment of its pathway. Arrows are two-way because the pipeline did not curate directions.

reaction | equation | compartment | EC | gene rule | PMID
alpha-D-Glucose 6-phosphate ketol-isomerase | beta-D-fructofuranose 6-phosphate(2-) <-> alpha-D-glucose 6-phosphate(2-) | intracellular | 5.3.1.9 | Sden_2735 or MetaCyc_GHKQ_2838_MONOMER | -
alpha-D-Glucose 1-phosphate 1,6-phosphomutase | alpha-D-glucose 6-phosphate(2-) <-> alpha-D-glucose 1-phosphate(2-) | intracellular | 5.4.2.10, 5.4.2.2, 5.4.2.5, 5.4.2.6, 5.4.2.8 | Sden_1985 or MetaCyc_GHKQ_2039_MONOMER or MetaCyc_GHKQ_2058_MONOMER | -
UTP:alpha-D-glucose-1-phosphate uridylyltransferase | H(+) + diphosphate(3-) + UDP-D-glucose(2-) <-> H(+) + UTP (3-) + alpha-D-glucose 1-phosphate(2-) | intracellular | 2.7.7.9 | Sden_2596 or MetaCyc_GHKQ_2697_MONOMER | -
UDP-glucose glucophosphohydrolase | H2O + UDP-D-glucose(2-) <-> 2 H(+) + UMP(2-) + alpha-D-glucose 1-phosphate(2-) | intracellular | 3.6.1.45, 3.6.1.8, 3.6.1.9 | Sden_1194 | -
CTP:alpha-D-glucose-1-phosphate cytidylyltransferase | H(+) + diphosphate(3-) + CDP-D-glucose(2-) <-> H(+) + CTP(3-) + alpha-D-glucose 1-phosphate(2-) | intracellular | 2.7.7.33 | Sden_2657 | -
ATP:D-fructose 6-phosphotransferase | H(+) + ADP + beta-D-fructofuranose 6-phosphate(2-) <-> beta-D-fructofuranose + ATP | intracellular | 2.7.1.1, 2.7.1.4 | Sden_2603 | -
sucrose alpha-glucohydrolase | sucrose + H2O <-> beta-D-fructofuranose + alpha-D-glucose | intracellular | 3.2.1.20, 3.2.1.21, 3.2.1.22, 3.2.1.26, 3.2.1.48 | Sden_2002 or Sden_2028 | -
D-Glucoside glucohydrolase | H2O + D-glucoside <-> a primary alcohol + alpha-D-glucose | intracellular | 3.2.1.21 | Sden_2605 or Sden_2607 | -
1,4-alpha-D-Glucan glucohydrolase | starch + H2O <-> starch + alpha-D-glucose | intracellular | 3.2.1.10, 3.2.1.3 | Sden_2004 | -
1,4-alpha-D-Glucan glucanohydrolase | starch <-> starch + H2O | intracellular | 3.2.1.1 | Sden_1800 | -
maltose glucohydrolase | maltose + H2O <-> 2 alpha-D-glucose | intracellular | 3.2.1.20 | Sden_2002 or Sden_2028 | -
cellobiose glucohydrolase | H2O + cellobiose <-> 2 beta-D-glucose | intracellular | 3.2.1.21 | Sden_2605 or Sden_2607 | -
1,4-beta-D-Glucan glucohydrolase | H2O + Cellulose <-> beta-D-glucose + Cellulose | intracellular | 3.2.1.21 | Sden_2605 or Sden_2607 | -
R02780 | 2 H(+) + alpha,alpha-trehalose 6-phosphate(2-) + Protein histidine <-> alpha,alpha-trehalose + Protein N(pi)-phospho-L-histidine | intracellular | 2.7.1.69 | Sden_1816 | -
Protein-N(pai)-phosphohistidine:sugar N(pai)-phosphotransferase | 2 H(+) + maltose 6'-phosphate(2-) + Protein histidine <-> maltose + Protein N(pi)-phospho-L-histidine | intracellular | 2.7.1.69 | Sden_1816 | -
1,4-alpha-D-Glucan:1,4-alpha-D-glucan 4-alpha-D-glycosyltransferase | maltose <-> D-glucopyranose + linear maltodextrin | intracellular | 2.4.1.25 | Sden_2002 or Sden_2028 | -
beta-D-Glucose 1-phosphate 1,6-phosphomutase | beta-D-glucose 1-phosphate(2-) <-> beta-D-glucose 6-phosphate(2-) | intracellular | 5.4.2.6 | - | -

Subsystem: Starch and sucrose metabolism